reduced_model_S18 (LewisLabUCSD/iCHO3K): STEROID METABOLISM
Organism: an organism or community that the file does not name
24 reactions and 34 genes.

1. 3Alpha, 7Alpha, 12Alpha-Trihydroxy-5Beta-Cholest-24-Enoyl Coenzyme A Hydratase (HMR_1644)
   h2o + 3alpha,7alpha,12alpha-trihydroxy-5beta-cholest-24-enoyl coenzyme a → (24r,25r)-3alpha,7alpha,12alpha,24-tetrahydroxy-5beta-cholestan-26-oyl coenzyme a  (mitochondrion)
   Genes: Hsd17b4

2. 3-Hydroxyacyl Coenzyme A Dehydrogenase (HMR_1651)
   nicotinamide adenine dinucleotide + (24r,25r)-3alpha,7alpha,12alpha,24-tetrahydroxy-5beta-cholestan-26-oyl coenzyme a ⇌ proton + nicotinamide adenine dinucleotide - reduced + 3a,7a,12a-trihydroxy-5b-24-oxocholestanoyl coenzyme a  (mitochondrion)
   Genes: Hsd17b10 or Hadha or Hadh

3. Steroid 21-Monooxygenase (HMR_1988)
   proton + o2 + nicotinamide adenine dinucleotide phosphate - reduced + 17alpha-hydroxyprogesterone → h2o + nicotinamide adenine dinucleotide phosphate + 11-deoxycortisol  (cytosol)
   Genes: LOC100767691

4. testicular 17-beta-hydroxysteroid dehydrogenase (HSD17B1), EC 1.1.1.51, 1.1.1.62
   proton + nicotinamide adenine dinucleotide phosphate - reduced + estrone cytosol ⇌ nicotinamide adenine dinucleotide phosphate + estradiol c  (cytosol)
   Genes: Hsd17b1 or Hsd17b8

5. GapFill-R03089
   proton + o2 + nicotinamide adenine dinucleotide phosphate - reduced + estradiol c ⇌ h2o + nicotinamide adenine dinucleotide phosphate + estriol c  (cytosol)
   Genes: LOC100751269

6. Cytochrome P450 11A1, mitochondrial [Precursor] (P45011A1m)
   proton + 2 o2 + nicotinamide adenine dinucleotide phosphate - reduced + chsterol c → 2 h2o + nicotinamide adenine dinucleotide phosphate + 4-methylpentanal + pregnenolone  (mitochondrion)
   Genes: LOC100752606 and Fdxr and Fdx1

7. Steroid 11-beta-hydroxylase (P45011B21m)
   proton + 2 o2 + nicotinamide adenine dinucleotide phosphate - reduced + 11-deoxycorticosterone → 2 h2o + nicotinamide adenine dinucleotide phosphate + aldstrn c  (mitochondrion)
   Genes: LOC100768882 or Fdxr or LOC107977023 or LOC100771648

8. aromatase (P45019A1r)
   2 o2 + nicotinamide adenine dinucleotide phosphate - reduced + androst-4-ene-3,17-dione → 2 h2o + nicotinamide adenine dinucleotide phosphate + formate + estrone cytosol  (endoplasmic reticulum)
   Genes: LOC100769024

9. 17Beta-Estradiol 17-Dehydrogenase (HMR_2041)
   proton [cytosol] + nicotinamide adenine dinucleotide phosphate - reduced [endoplasmic reticulum] + estrone cytosol [endoplasmic reticulum] → nicotinamide adenine dinucleotide phosphate [endoplasmic reticulum] + estradiol c [endoplasmic reticulum]
   Genes: LOC100762147 or Hsd17b2 or Hsd17b1 or Hsd17b7 or Hsd17b12 or Hsd17b11 or Hsd17b8

10. UDP-glucuronosyltransferase 1-10 precursor, microsomal (UGT1A6r), EC 2.4.1.17
   udp-d-glucuronate + estradiol c → udp c9h11n2o12p2 + 17beta-estradiol 3-glucosiduronic acid  (endoplasmic reticulum)
   Genes: LOC100755423 or LOC100762963

11. UDP-glucuronosyltransferase 1-10 precursor, microsomal (UGT1A1r), EC 2.4.1.17
   udp-d-glucuronate + estrone cytosol → udp c9h11n2o12p2 + estrone 3-glucosiduronic acid  (endoplasmic reticulum)
   Genes: LOC100755423

12. Steryl-Sulfatase (RE1099C)
   h2o + 17alpha-hydroxypregnenolone sulfate ⇌ proton + sulfate + 17alpha-hydroxypregnenolone  (cytosol)
   Genes: LOC113838854

13. RE1134 (RE1134C)
   o2 + nicotinamide adenine dinucleotide phosphate - reduced + 17alpha-hydroxypregnenolone → h2o + acetate + nicotinamide adenine dinucleotide phosphate + dehydroepiandrosterone  (cytosol)
   Genes: LOC100758683

14. Steryl-Sulfatase (STS4), EC 3.1.6.2
   h2o + pregnenolone sulfate ⇌ proton + sulfate + pregnenolone  (cytosol)
   Genes: LOC113838854

15. Formation of 21-Hydroxypregnenolone (21HPRGNLONE)
   proton + o2 + nicotinamide adenine dinucleotide phosphate - reduced + pregnenolone → h2o + nicotinamide adenine dinucleotide phosphate + 21-hydroxypregnenolone  (cytosol)
   Genes: LOC100767691

16. 3Beta-Hydroxy-Delta5-Steroid Dehydrogenase (HMR_1941)
   nicotinamide adenine dinucleotide + 21-hydroxypregnenolone → proton + nicotinamide adenine dinucleotide - reduced + 11-deoxycorticosterone  (cytosol)
   Genes: LOC100770922

17. 3Beta-Hydroxy-Delta5-Steroid Dehydrogenase (HMR_1979)
   nicotinamide adenine dinucleotide + pregnenolone → proton + nicotinamide adenine dinucleotide - reduced + pregn-5-ene-3,20-dione  (cytosol)
   Genes: LOC100770922

18. Steroid Delta-Isomerase (HMR_1980)
   pregn-5-ene-3,20-dione → prgstrn c  (cytosol)
   Genes: LOC100767530

19. RE2766 (RE2766C), EC 1.1.1.64
   proton + nicotinamide adenine dinucleotide phosphate - reduced + androst-4-ene-3,17-dione ⇌ nicotinamide adenine dinucleotide phosphate + tststerone c  (cytosol)
   Genes: Hsd17b10 or Hsd17b3

20. 3-oxo-5-alpha-steroid 4-dehydrogenase (SR5AR2r), EC 1.3.1.22
   proton + nicotinamide adenine dinucleotide phosphate - reduced + androst-4-ene-3,17-dione → nicotinamide adenine dinucleotide phosphate + 5alpha-androstane-3,17-dione  (endoplasmic reticulum)
   Genes: Srd5a1 or Srd5a2

21. 3 alpha-hydroxysteroid dehydrogenase (type 3) (HSD3A1r), EC 1.1.1.50
   proton + nicotinamide adenine dinucleotide - reduced + 5alpha-androstane-3,17-dione ⇌ nicotinamide adenine dinucleotide + androsterone  (endoplasmic reticulum)
   Genes: LOC100762147

22. 17-beta-hydroxysteroid dehydrogenase (type 7) (HSD17B9r)
   1.5 o2 + proton + nicotinamide adenine dinucleotide phosphate - reduced + androsterone → 2 h2o + nicotinamide adenine dinucleotide phosphate + 16alpha-hydroxydehydroepiandrosterone  (endoplasmic reticulum)
   Genes: Hsd17b7

23. UDP-glucuronosyltransferase 1-10 precursor, microsomal (UGT1A3r), EC 2.4.1.17
   udp-d-glucuronate + androsterone → udp c9h11n2o12p2 + androsterone glucuronide  (endoplasmic reticulum)
   Genes: LOC100763538 or LOC100762380 or LOC100751325 or LOC100751798 or LOC100763430

24. UDP-glucuronosyltransferase 1-10 precursor, microsomal (UGT1A2r), EC 2.4.1.95
   2 udp-d-glucuronate + bilirubin cytosol → 2 udp c9h11n2o12p2 + bilirubin beta-diglucuronide  (endoplasmic reticulum)
   Genes: LOC100755423